A KEGG organism pathway
Organism: Porphyromonas gingivalis TDC60 (Prokaryotes > Bacteria > Bacteroidota > Porphyromonas)
Derived from the reference map by orthology, which does not show that the pathway is active here.

[Reaction sequence 1]
(1) D-Fructose 6-phosphate + D-Glyceraldehyde 3-phosphate <=> D-Erythrose 4-phosphate + D-Xylulose 5-phosphate (R01067, EC 2.2.1.1). Catalysed by transketolase: tkt (PGTDC60_1387).
(2) D-Erythrose 4-phosphate + D-Fructose 6-phosphate <=> Sedoheptulose 7-phosphate + D-Glyceraldehyde 3-phosphate. Sedoheptulose 7-phosphate + D-Glyceraldehyde 3-phosphate <=> D-Erythrose 4-phosphate + D-Fructose 6-phosphate (R08575, EC 2.2.1.2). Catalysed by transaldolase: PGTDC60_0508.
(3) Sedoheptulose 7-phosphate + D-Glyceraldehyde 3-phosphate <=> D-Ribose 5-phosphate + D-Xylulose 5-phosphate (R01641, EC 2.2.1.1). Catalysed by transketolase: tkt.
(4) D-Xylulose 5-phosphate <=> D-Ribulose 5-phosphate. D-Ribulose 5-phosphate <=> D-Xylulose 5-phosphate (R01529, EC 5.1.3.1). Catalysed by ribulose-phosphate 3-epimerase: rpe (PGTDC60_0706).
(5) D-Ribulose 5-phosphate <=> D-Ribose 5-phosphate. D-Ribose 5-phosphate <=> D-Ribulose 5-phosphate (R01056, EC 5.3.1.6). Catalysed by ribose 5-phosphate isomerase B: PGTDC60_1388.

[Reaction sequence 2]
(1) Acetyl-CoA <=> Acetyl phosphate. Acetyl-CoA + Orthophosphate <=> CoA + Acetyl phosphate (R00230, EC 2.3.1.8). Catalysed by phosphate acetyltransferase: pta (PGTDC60_1126).
(2) Acetyl phosphate <=> Acetate. ATP + Acetate <=> ADP + Acetyl phosphate (R00315, EC 2.7.2.1). Catalysed by acetate kinase: ackA (PGTDC60_1127).

[Reaction sequence 3]
(1) (S)-Malate <=> Pyruvate + CO2. (S)-Malate + NADP+ <=> Pyruvate + CO2 + NADPH + H+ (R00216, EC 1.1.1.40). Catalysed by malate dehydrogenase (oxaloacetate-decarboxylating)(NADP+): maeB (PGTDC60_1391).
(2) Pyruvate <=> Phosphoenolpyruvate. ATP + Pyruvate + Orthophosphate <=> AMP + Phosphoenolpyruvate + Diphosphate (R00206, EC 2.7.9.1). Catalysed by pyruvate, orthophosphate dikinase: ppdK (PGTDC60_0938).

[Reaction sequence 4 (genes listed for only part of it)]
(1) CO2 + D-Ribulose 1,5-bisphosphate <=> 3-Phospho-D-glycerate. Reaction R00024. No gene is listed for this step.
(2) 3-Phospho-D-glycerate <=> 3-Phospho-D-glyceroyl phosphate. ATP + 3-Phospho-D-glycerate <=> ADP + 3-Phospho-D-glyceroyl phosphate (R01512, EC 2.7.2.3). Catalysed by phosphoglycerate kinase: pgk (PGTDC60_0623).
(3) 3-Phospho-D-glyceroyl phosphate <=> D-Glyceraldehyde 3-phosphate. D-Glyceraldehyde 3-phosphate + Orthophosphate + NAD+ <=> 3-Phospho-D-glyceroyl phosphate + NADH + H+ (R01061, EC 1.2.1.12). Catalysed by glyceraldehyde 3-phosphate dehydrogenase (phosphorylating): gapA (PGTDC60_1297).
(4) D-Glyceraldehyde 3-phosphate <=> Glycerone phosphate (R01015, EC 5.3.1.1). Catalysed by triosephosphate isomerase (TIM): tpiA (PGTDC60_1751).
(5) D-Glyceraldehyde 3-phosphate + Glycerone phosphate <=> D-Fructose 1,6-bisphosphate. D-Fructose 1,6-bisphosphate <=> Glycerone phosphate + D-Glyceraldehyde 3-phosphate (R01068, EC 4.1.2.13). Catalysed by fructose-bisphosphate aldolase, class I: fbaB (PGTDC60_1381).
(6) D-Fructose 1,6-bisphosphate <=> D-Fructose 6-phosphate. D-Fructose 1,6-bisphosphate + H2O <=> D-Fructose 6-phosphate + Orthophosphate (R00762, EC 3.1.3.11). Catalysed by fructose-1,6-bisphosphatase III: fbp (PGTDC60_1909).
(7) D-Fructose 6-phosphate + D-Glyceraldehyde 3-phosphate <=> D-Erythrose 4-phosphate + D-Xylulose 5-phosphate. Reaction R01067 (tkt), as in step 1 of reaction sequence 1.
(8) D-Erythrose 4-phosphate + Glycerone phosphate <=> Sedoheptulose 1,7-bisphosphate. Sedoheptulose 1,7-bisphosphate <=> Glycerone phosphate + D-Erythrose 4-phosphate (R01829, EC 4.1.2.13). Catalysed by fructose-bisphosphate aldolase, class I: fbaB.
(9) From the product of step 7: D-Erythrose 4-phosphate + D-Fructose 6-phosphate <=> Sedoheptulose 7-phosphate + D-Glyceraldehyde 3-phosphate. Reaction R08575 (PGTDC60_0508), as in step 2 of reaction sequence 1.
(10) From the product of step 8: Sedoheptulose 1,7-bisphosphate <=> Sedoheptulose 7-phosphate. Reaction R01845. No gene is listed for this step.
(11) Sedoheptulose 7-phosphate + D-Glyceraldehyde 3-phosphate <=> D-Ribose 5-phosphate + D-Xylulose 5-phosphate. Reaction R01641 (tkt), as in step 3 of reaction sequence 1.
(12) D-Ribose 5-phosphate <=> D-Ribulose 5-phosphate. Reaction R01056 (PGTDC60_1388), as in step 5 of reaction sequence 1.
(13) From the product of step 11: D-Xylulose 5-phosphate <=> D-Ribulose 5-phosphate. Reaction R01529 (rpe), as in step 4 of reaction sequence 1.
(14) D-Ribulose 5-phosphate <=> D-Ribulose 1,5-bisphosphate. Reaction R01523. No gene is listed for this step.

[Reaction sequence 5 (genes listed for only part of it)]
(1) Acetyl-CoA <=> Pyruvate. 2 Reduced ferredoxin + Acetyl-CoA + CO2 + 2 H+ <=> 2 Oxidized ferredoxin + Pyruvate + CoA (R01196, EC 1.2.7.1, 1.2.7.11). Catalysed by 2-oxoglutarate/2-oxoacid ferredoxin oxidoreductase subunit alpha: PGTDC60_0079, PGTDC60_1549; 2-oxoglutarate/2-oxoacid ferredoxin oxidoreductase subunit beta: PGTDC60_0081, PGTDC60_1550; pyruvate-ferredoxin/flavodoxin oxidoreductase: PGTDC60_1673. Alternatively: Pyruvate + CoA + Oxidized flavodoxin <=> Acetyl-CoA + CO2 + Reduced flavodoxin (R10866, EC 1.2.8.1). Catalysed by pyruvate-ferredoxin/flavodoxin oxidoreductase: PGTDC60_1673.
(2) Pyruvate <=> Phosphoenolpyruvate. Reaction R00206 (ppdK), as in step 2 of reaction sequence 3.
(3) Phosphoenolpyruvate <=> Oxaloacetate. Reaction R00345. No gene is listed for this step.
- Alternative to steps 2-3: Pyruvate <=> Oxaloacetate. ATP + Pyruvate + HCO3- <=> ADP + Orthophosphate + Oxaloacetate (R00344, EC 6.4.1.1). Catalysed by pyruvate carboxylase subunit B: PGTDC60_0527.
(4) Oxaloacetate <=> (S)-Malate. (S)-Malate + NAD+ <=> Oxaloacetate + NADH + H+ (R00342, EC 1.1.1.37). Catalysed by malate dehydrogenase: mdh (PGTDC60_0221).
(5) (S)-Malate <=> Fumarate. (S)-Malate <=> Fumarate + H2O (R01082, EC 4.2.1.2). Catalysed by fumarate hydratase, class I: PGTDC60_2043.
(6) Fumarate <=> Succinate. Quinone + Succinate <=> Hydroquinone + Fumarate (R02164, EC 1.3.5.1). Catalysed by succinate dehydrogenase flavoprotein subunit: sdhA (PGTDC60_0684); succinate dehydrogenase iron-sulfur subunit: frdB (PGTDC60_0685); succinate dehydrogenase cytochrome b subunit: PGTDC60_0683.
(7) Succinate <=> Succinyl-CoA. Reaction R00405. No gene is listed for this step.
(8) Succinyl-CoA <=> 2-Oxoglutarate. 2 Reduced ferredoxin + Succinyl-CoA + CO2 + 2 H+ <=> 2 Oxidized ferredoxin + 2-Oxoglutarate + CoA (R01197, EC 1.2.7.11, 1.2.7.3). Catalysed by 2-oxoglutarate/2-oxoacid ferredoxin oxidoreductase subunit alpha: PGTDC60_0079, PGTDC60_1549; 2-oxoglutarate/2-oxoacid ferredoxin oxidoreductase subunit beta: PGTDC60_0081, PGTDC60_1550; 2-oxoglutarate ferredoxin oxidoreductase subunit delta: PGTDC60_0078; 2-oxoglutarate ferredoxin oxidoreductase subunit gamma: PGTDC60_0082.
(9) 2-Oxoglutarate <=> Isocitrate. Reaction R00267. No gene is listed for this step.
(10) Isocitrate <=> cis-Aconitate. Reaction R01900. No gene is listed for this step.
(11) cis-Aconitate <=> Citrate. Reaction R01325. No gene is listed for this step.
(12) Citrate <=> (3S)-Citryl-CoA. Reaction R01322. No gene is listed for this step.
(13) (3S)-Citryl-CoA <=> Oxaloacetate + Acetyl-CoA. Reaction R00354. No gene is listed for this step.

[Reaction sequence 6 (genes listed for only part of it)]
(1) beta-D-Glucose 6-phosphate <=> D-Glucono-1,5-lactone 6-phosphate. Reaction R02736 or R10907. No gene is listed for this step.
(2) D-Glucono-1,5-lactone 6-phosphate <=> 6-Phospho-D-gluconate. Reaction R02035. No gene is listed for this step.
(3) 6-Phospho-D-gluconate <=> D-Ribulose 5-phosphate. Reaction R01528 or R10221. No gene is listed for this step.
(4) D-Ribulose 5-phosphate <=> D-Xylulose 5-phosphate. Reaction R01529 (rpe), as in step 4 of reaction sequence 1.
(5) From the product of step 3: D-Ribulose 5-phosphate <=> D-Ribose 5-phosphate. Reaction R01056 (PGTDC60_1388), as in step 5 of reaction sequence 1.
(6) D-Ribose 5-phosphate + D-Xylulose 5-phosphate <=> Sedoheptulose 7-phosphate + D-Glyceraldehyde 3-phosphate. Reaction R01641 (tkt), as in step 3 of reaction sequence 1.
(7) Sedoheptulose 7-phosphate + D-Glyceraldehyde 3-phosphate <=> D-Erythrose 4-phosphate + D-Fructose 6-phosphate. Reaction R08575 (PGTDC60_0508), as in step 2 of reaction sequence 1.
(8) D-Erythrose 4-phosphate + D-Xylulose 5-phosphate <=> D-Fructose 6-phosphate + D-Glyceraldehyde 3-phosphate. Reaction R01067 (tkt), as in step 1 of reaction sequence 1.
(9) D-Fructose 6-phosphate <=> alpha-D-Glucose 6-phosphate. alpha-D-Glucose 6-phosphate <=> D-Fructose 6-phosphate (R13199, EC 5.3.1.9). Catalysed by glucose-6-phosphate isomerase: pgi (PGTDC60_2100).
(10) alpha-D-Glucose 6-phosphate <=> beta-D-Glucose 6-phosphate (R02739, EC 5.3.1.9). Catalysed by glucose-6-phosphate isomerase: pgi.

[Further reactions]
- (S)-Methylmalonyl-CoA <=> (R)-Methylmalonyl-CoA. (R)-Methylmalonyl-CoA <=> (S)-Methylmalonyl-CoA (R02765, EC 5.1.99.1). Catalysed by methylmalonyl-CoA/ethylmalonyl-CoA epimerase: PGTDC60_0686.
- (R)-Methylmalonyl-CoA <=> Succinyl-CoA (R00833, EC 5.4.99.2). Catalysed by methylmalonyl-CoA mutase: mutB (PGTDC60_0641), mutA (PGTDC60_0642).
- 4-Hydroxybutyryl-CoA <=> Crotonoyl-CoA. 4-Hydroxybutyryl-CoA <=> Crotonoyl-CoA + H2O (R10782, EC 4.2.1.120). Catalysed by 4-hydroxybutyryl-CoA dehydratase / vinylacetyl-CoA-Delta-isomerase: abfD (PGTDC60_1817).
- (2S)-Ethylmalonyl-CoA <=> (2R)-Ethylmalonyl-CoA (R09979, EC 5.1.99.1). Catalysed by methylmalonyl-CoA/ethylmalonyl-CoA epimerase: PGTDC60_0686.
- 2-Oxoglutarate <=> L-Glutamate. L-Glutamate + NADP+ + H2O <=> 2-Oxoglutarate + Ammonia + NADPH + H+ (R00248, EC 1.4.1.13, 1.4.1.4). Catalysed by glutamate dehydrogenase (NADP+): gdh (PGTDC60_1202); glutamate synthase (NADPH) small chain: gltD (PGTDC60_0311).
- Glycine <=> L-Serine. 5,10-Methylenetetrahydrofolate + Glycine + H2O <=> Tetrahydrofolate + L-Serine (R00945, EC 2.1.2.1). Catalysed by glycine hydroxymethyltransferase: glyA (PGTDC60_0039).
- Hydroxypyruvate <=> D-Glycerate. D-Glycerate + NAD+ <=> Hydroxypyruvate + NADH + H+ (R01388, EC 1.1.1.29). Catalysed by glycerate dehydrogenase: hprA (PGTDC60_1166).
- D-Glycerate <=> 2-Phospho-D-glycerate. D-Glycerate + ATP <=> 2-Phospho-D-glycerate + ADP (R08572, EC 2.7.1.165). Catalysed by glycerate 2-kinase: PGTDC60_0124.
- 2-Phospho-D-glycerate <=> Phosphoenolpyruvate. 2-Phospho-D-glycerate <=> Phosphoenolpyruvate + H2O (R00658, EC 4.2.1.11). Catalysed by enolase 1/2/3: eno (PGTDC60_0069).
- (3S)-3-Hydroxyadipyl-CoA <=> 3-Oxoadipyl-CoA. (3S)-3-Hydroxyadipyl-CoA + NAD+ <=> 3-Oxoadipyl-CoA + NADH + H+ (R06941, EC 1.1.1.157). Catalysed by 3-hydroxybutyryl-CoA dehydrogenase: PGTDC60_1128.
- Formate + Tetrahydrofolate <=> 10-Formyltetrahydrofolate. Tetrahydrofolate + Formate + ATP <=> ADP + Orthophosphate + 10-Formyltetrahydrofolate (R00943, EC 6.3.4.3). Catalysed by formate--tetrahydrofolate ligase: fhs (PGTDC60_2150).
- 10-Formyltetrahydrofolate <=> 5,10-Methenyltetrahydrofolate. 5,10-Methenyltetrahydrofolate + H2O <=> 10-Formyltetrahydrofolate + H+ (R01655, EC 3.5.4.9). Catalysed by methylenetetrahydrofolate dehydrogenase (NADP+) / methenyltetrahydrofolate cyclohydrolase: folD (PGTDC60_1099).
- 5,10-Methenyltetrahydrofolate <=> 5,10-Methylenetetrahydrofolate. 5,10-Methylenetetrahydrofolate + NADP+ <=> 5,10-Methenyltetrahydrofolate + NADPH (R01220, EC 1.5.1.5). Catalysed by methylenetetrahydrofolate dehydrogenase (NADP+) / methenyltetrahydrofolate cyclohydrolase: folD.
- (2R)-O-Phospho-3-sulfolactate <=> (2R)-3-Sulfolactate. (2R)-O-Phospho-3-sulfolactate + H2O <=> (2R)-3-Sulfolactate + Orthophosphate (R05789, EC 3.1.3.71). Catalysed by 2-phosphosulfolactate phosphatase: PGTDC60_0013.
- (2R)-3-Sulfolactate <=> 3-Sulfopyruvate. (2R)-3-Sulfolactate + NAD+ <=> 3-Sulfopyruvate + NADH + H+ (R07136, EC 1.1.1.37). Catalysed by malate dehydrogenase: mdh.
- L-Aspartate <=> 4-Phospho-L-aspartate. ATP + L-Aspartate <=> ADP + 4-Phospho-L-aspartate (R00480, EC 2.7.2.4). Catalysed by aspartate kinase: lysC (PGTDC60_0050).
- 4-Phospho-L-aspartate <=> L-Aspartate 4-semialdehyde. L-Aspartate 4-semialdehyde + Orthophosphate + NADP+ <=> 4-Phospho-L-aspartate + NADPH + H+ (R02291, EC 1.2.1.11). Catalysed by aspartate-semialdehyde dehydrogenase: asd (PGTDC60_1695).
- Oxaloacetate <=> Phosphoenolpyruvate. ATP + Oxaloacetate <=> ADP + Phosphoenolpyruvate + CO2 (R00341, EC 4.1.1.49). Catalysed by phosphoenolpyruvate carboxykinase (ATP): pckA (PGTDC60_0624).
- Nitrite <=> Ammonia. Ammonia + 2 H2O + 6 Ferricytochrome c <=> Nitrite + 6 Ferrocytochrome c + 6 H+ (R05712, EC 1.7.2.2). Catalysed by nitrite reductase (cytochrome c-552): nrfA (PGTDC60_0072); cytochrome c nitrite reductase small subunit: nrfH (PGTDC60_0071).
- Acetate <=> Acetyl-CoA. ATP + Acetate + CoA <=> ADP + Acetyl-CoA + Orthophosphate (R00229, EC 6.2.1.13). Catalysed by acetate---CoA ligase (ADP-forming): PGTDC60_2145.
- Glycolate <=> Glyoxylate. Glycolate + NAD+ <=> Glyoxylate + NADH + H+ (R00717, EC 1.1.1.29). Catalysed by glycerate dehydrogenase: hprA.
- Pyruvate <=> Acetyl-CoA. Pyruvate + CoA + NAD+ <=> Acetyl-CoA + CO2 + NADH + H+ (R00209, EC 1.2.1.104). Catalysed by dihydrolipoyl dehydrogenase: pdhD (PGTDC60_1921).
- (S)-3-Hydroxybutanoyl-CoA <=> Acetoacetyl-CoA. (S)-3-Hydroxybutanoyl-CoA + NADP+ <=> Acetoacetyl-CoA + NADPH + H+ (R01976, EC 1.1.1.157). Catalysed by 3-hydroxybutyryl-CoA dehydrogenase: PGTDC60_1128.
- L-Glutamate <=> L-Glutamine. 2 L-Glutamate + NADP+ <=> L-Glutamine + 2-Oxoglutarate + NADPH + H+ (R00114, EC 1.4.1.13). Catalysed by glutamate synthase (NADPH) small chain: gltD.
- 2-Oxoglutarate <=> Succinyl-CoA. 2-Oxoglutarate + CoA + NAD+ <=> Succinyl-CoA + CO2 + NADH + H+ (R08549, EC 1.2.1.105). Catalysed by dihydrolipoyl dehydrogenase: pdhD.
- L-Glutamate <=> L-Glutamyl-tRNA(Glu). tRNA(Glu) + L-Glutamate + ATP <=> L-Glutamyl-tRNA(Glu) + Diphosphate + AMP (R05578, EC 6.1.1.17, 6.1.1.24). Catalysed by glutamyl-tRNA synthetase: gltX (PGTDC60_0732).
- Hydroxymethylbilane <=> Uroporphyrinogen III. Hydroxymethylbilane <=> Uroporphyrinogen III + H2O (R03165, EC 4.2.1.75). Catalysed by uroporphyrinogen-III synthase: hemD (PGTDC60_0476).
- 3-Phospho-D-glycerate <=> 3-Phosphonooxypyruvate. 3-Phospho-D-glycerate + NAD+ <=> 3-Phosphonooxypyruvate + NADH + H+ (R01513, EC 1.1.1.95). Catalysed by D-3-phosphoglycerate dehydrogenase / 2-oxoglutarate reductase: PGTDC60_2199.
- D-Fructose 6-phosphate <=> D-Fructose 1,6-bisphosphate. Diphosphate + D-Fructose 6-phosphate <=> Orthophosphate + D-Fructose 1,6-bisphosphate (R00764, EC 2.7.1.90). Catalysed by diphosphate-dependent phosphofructokinase: pfk (PGTDC60_0439).
- D-Ribose 5-phosphate <=> 5-Phospho-alpha-D-ribose 1-diphosphate. ATP + D-Ribose 5-phosphate <=> AMP + 5-Phospho-alpha-D-ribose 1-diphosphate (R01049, EC 2.7.6.1). Catalysed by ribose-phosphate pyrophosphokinase: prsA (PGTDC60_1322).
- Glutaconyl-1-CoA <=> Crotonoyl-CoA. Glutaconyl-1-CoA <=> Crotonoyl-CoA + CO2 (R03028, EC 1.3.8.6, 7.2.4.5). Catalysed by carboxybiotin decarboxylase: mmdB (PGTDC60_0691); glutaconyl-CoA/methylmalonyl-CoA decarboxylase subunit gamma: mmdC (PGTDC60_0690).
- L-Serine <=> O-Acetyl-L-serine. L-Serine + Acetyl-CoA <=> O-Acetyl-L-serine + CoA (R00586, EC 2.3.1.30). Catalysed by serine O-acetyltransferase: PGTDC60_0393.
- L-Serine <=> 5,10-Methylenetetrahydromethanopterin. L-Serine + 5,6,7,8-Tetrahydromethanopterin <=> 5,10-Methylenetetrahydromethanopterin + Glycine + H2O (R09099, EC 2.1.2.1). Catalysed by glycine hydroxymethyltransferase: glyA.
- 2-Phospho-D-glycerate <=> 3-Phospho-D-glycerate (R01518, EC 5.4.2.11). Catalysed by 2,3-bisphosphoglycerate-dependent phosphoglycerate mutase: gpmA (PGTDC60_0407).
- alpha-D-Glucose 6-phosphate <=> beta-D-Fructose 6-phosphate (R02740, EC 5.3.1.9). Catalysed by glucose-6-phosphate isomerase: pgi.
- L-Aspartate 4-semialdehyde <=> (2S,4S)-4-Hydroxy-2,3,4,5-tetrahydrodipicolinate. L-Aspartate 4-semialdehyde + Pyruvate <=> (2S,4S)-4-Hydroxy-2,3,4,5-tetrahydrodipicolinate + H2O (R10147, EC 4.3.3.7). Catalysed by 4-hydroxy-tetrahydrodipicolinate synthase: dapA (PGTDC60_0327).
- 3'-Phosphoadenylyl sulfate <=> Adenylyl sulfate. 3'-Phosphoadenylyl sulfate + H2O <=> Adenylyl sulfate + Orthophosphate (R00508, EC 3.1.3.7). Catalysed by bifunctional oligoribonuclease and PAP phosphatase NrnA: PGTDC60_1117.
- Thiosulfate <=> Sulfite. Thiosulfate + Cyanide ion <=> Sulfite + Thiocyanate (R01931, EC 2.8.1.1). Catalysed by thiosulfate sulfurtransferase: PGTDC60_0728.
- UDP-glucose <=> UDP-glucuronate. UDP-glucose + H2O + 2 NAD+ <=> UDP-glucuronate + 2 NADH + 2 H+ (R00286, EC 1.1.1.22). Catalysed by UDPglucose 6-dehydrogenase: PGTDC60_1069.
- O-Phospho-L-serine <=> L-Serine. O-Phospho-L-serine + H2O <=> L-Serine + Orthophosphate (R00582, EC 3.1.3.3). Catalysed by phosphoserine phosphatase: PGTDC60_1040, serB (PGTDC60_1781).
- D-Fructose 1-phosphate <=> Glycerone phosphate. D-Fructose 1-phosphate <=> Glycerone phosphate + D-Glyceraldehyde (R02568, EC 4.1.2.13). Catalysed by fructose-bisphosphate aldolase, class I: fbaB.
- alpha-D-Glucose <=> beta-D-Glucose (R01602, EC 5.1.3.3). Catalysed by aldose 1-epimerase: galM (PGTDC60_0670).
- beta-D-Glucose <=> beta-D-Glucose 6-phosphate. ATP + beta-D-Glucose <=> ADP + beta-D-Glucose 6-phosphate (R01600, EC 2.7.1.2). Catalysed by glucokinase: PGTDC60_0564.
- alpha-D-Glucose <=> alpha-D-Glucose 6-phosphate. ATP + alpha-D-Glucose <=> ADP + alpha-D-Glucose 6-phosphate (R01786, EC 2.7.1.2). Catalysed by glucokinase: PGTDC60_0564.
- D-Glucose 1-phosphate <=> alpha-D-Glucose 6-phosphate (R00959, EC 5.4.2.2). Catalysed by phosphoglucomutase: PGTDC60_0283.
- Butanoyl-CoA <=> Crotonoyl-CoA. Butanoyl-CoA + FAD <=> FADH2 + Crotonoyl-CoA (R01175, EC 1.3.8.1). Catalysed by butyryl-CoA dehydrogenase: acdA (PGTDC60_1132).
- Pyridoxamine <=> Pyridoxal. Pyridoxamine + H2O + Oxygen <=> Pyridoxal + Ammonia + Hydrogen peroxide (R01710, EC 1.4.3.5). Catalysed by pyridoxamine 5'-phosphate oxidase: pdxH (PGTDC60_0590).
- Pyridoxine <=> Pyridoxal. Pyridoxine + Oxygen <=> Pyridoxal + Hydrogen peroxide (R01711, EC 1.4.3.5). Catalysed by pyridoxamine 5'-phosphate oxidase: pdxH.
- L-Threonine <=> Glycine. L-Threonine <=> Glycine + Acetaldehyde (R00751, EC 4.1.2.48). Catalysed by threonine aldolase: PGTDC60_1591.
- meso-2,6-Diaminoheptanedioate <=> L-Lysine. meso-2,6-Diaminoheptanedioate <=> L-Lysine + CO2 (R00451, EC 4.1.1.20). Catalysed by diaminopimelate decarboxylase: lysA (PGTDC60_0051).
- D-Allose 6-phosphate <=> D-Allulose 6-phosphate (R09030, EC 5.3.1.6). Catalysed by ribose 5-phosphate isomerase B: PGTDC60_1388.
- O-Phospho-L-serine <=> 3-Phosphonooxypyruvate. O-Phospho-L-serine + 2-Oxoglutarate <=> 3-Phosphonooxypyruvate + L-Glutamate (R04173, EC 2.6.1.52). Catalysed by phosphoserine aminotransferase: serC (PGTDC60_2200).
- 2,3,4,5-Tetrahydrodipicolinate <=> (2S,4S)-4-Hydroxy-2,3,4,5-tetrahydrodipicolinate. 2,3,4,5-Tetrahydrodipicolinate + NAD+ + H2O <=> (2S,4S)-4-Hydroxy-2,3,4,5-tetrahydrodipicolinate + NADH + H+ (R04198, EC 1.17.1.8). Catalysed by 4-hydroxy-tetrahydrodipicolinate reductase: dapB (PGTDC60_0275).
- 2,3,4,5-Tetrahydrodipicolinate <=> (2S,4S)-4-Hydroxy-2,3,4,5-tetrahydrodipicolinate. 2,3,4,5-Tetrahydrodipicolinate + NADP+ + H2O <=> (2S,4S)-4-Hydroxy-2,3,4,5-tetrahydrodipicolinate + NADPH + H+ (R04199, EC 1.17.1.8). Catalysed by 4-hydroxy-tetrahydrodipicolinate reductase: dapB.
- 3-Hydroxy-5-oxohexanoate <=> 3-Hydroxy-5-oxohexanoyl-CoA. 3-Hydroxy-5-oxohexanoate + Acetyl-CoA <=> 3-Hydroxy-5-oxohexanoyl-CoA + Acetate (R07832, EC 2.8.3.8). Catalysed by acetate CoA/acetoacetate CoA-transferase alpha subunit: ctfA (PGTDC60_1142); acetate CoA/acetoacetate CoA-transferase beta subunit: PGTDC60_1133.

This pathway is Microbial metabolism in diverse environments - Porphyromonas gingivalis TDC60.
KEGG pathway pgt01120
Class: Pathway map

[Modules complete in this genome]
- Pentose phosphate pathway, non-oxidative phase, fructose-6P => ribose-5P (M00007)
- Phosphate acetyltransferase-acetate kinase pathway, acetyl-CoA => acetate (M00579)
- CAM (Crassulacean acid metabolism), light (M00169)

[Related pathways]
- Glycolysis / Gluconeogenesis; Citrate cycle (TCA cycle); Pentose phosphate pathway; Fructose and mannose metabolism; Purine metabolism; Glycine, serine and threonine metabolism; Lysine biosynthesis; Lysine degradation; Benzoate degradation; Pyruvate metabolism; Glyoxylate and dicarboxylate metabolism; Methane metabolism; Carbon fixation by Calvin cycle; Other carbon fixation pathways; Vitamin B6 metabolism; Nicotinate and nicotinamide metabolism; Nitrogen metabolism; Sulfur metabolism
